AGORA2 Enterococcus faecalis FA2 2: Fatty acid synthesis
Organism: Enterococcus faecalis FA2 2
109 reactions and 6 genes.

1. 2-methylpropionyl-ACPmalonyl-[acyl-carrier-protein] C-acyltransferase (decarboxylating), EC 2.3.1.41
   2-methylpropionyl-ACP,isobutyryl-ACP + H+ + Malonyl-[acyl-carrier protein] -> 4-methyl-3-oxo-pentanoyl-ACP + acyl carrier protein + CO2  (cytosol)
   Genes: UCI_RS17490 and (UCI_RS04955 or UCI_RS17465)
   MetaNetX MNXR47568

2. 4-methyl-3-oxo-pentanoyl-ACPNADP+ oxidoreductase, EC 1.1.1.100
   4-methyl-3-oxo-pentanoyl-ACP + H+ + NADPH <-> 4-methyl-3-hydroxy-pentanoyl-ACP + NADP+  (cytosol)
   Genes: UCI_RS17470
   MetaNetX MNXR27684

3. 3-methylbutanoyl-ACPmalonyl-[acyl-carrier-protein] C-acyltransferase (decarboxylating), EC 2.3.1.41
   3-methylbutanoyl-ACP,isovaleryl-ACP + H+ + Malonyl-[acyl-carrier protein] -> 5-methyl-3-oxo-hexanoyl-ACP + acyl carrier protein + CO2  (cytosol)
   Genes: UCI_RS17490 and (UCI_RS17465 or UCI_RS04955)
   MetaNetX MNXR47561

4. 5-methyl-3-oxo-hexanoyl-ACPNADP+ oxidoreductase, EC 1.1.1.100
   5-methyl-3-oxo-hexanoyl-ACP + H+ + NADPH <-> 5-methyl-3-hydroxy-hexanoyl-ACP + NADP+  (cytosol)
   Genes: UCI_RS17470
   MetaNetX MNXR27659

5. 5-methyl-3-hydroxy-hexanoyl-ACP hydro-lyase, EC 4.2.1.59
   5-methyl-3-hydroxy-hexanoyl-ACP -> 5-methyl-trans-hex-2-enoyl-ACP + H2O  (cytosol)
   MetaNetX MNXR27660

6. 5-methyl-trans-hex-2-enoyl-ACPNAD+ oxidoreductase (A-specific), EC 1.3.1.9
   5-methyl-trans-hex-2-enoyl-ACP + H+ + NADH -> 5-methyl-hexanoyl-ACP + NAD+  (cytosol)
   Genes: UCI_RS04950
   MetaNetX MNXR27713

7. 5-methyl-hexanoyl-ACPmalonyl-[acyl-carrier-protein] C-acyltransferase (decarboxylating), EC 2.3.1.41
   5-methyl-hexanoyl-ACP + H+ + Malonyl-[acyl-carrier protein] -> 7-methyl-3-oxo-octanoyl-ACP + acyl carrier protein + CO2  (cytosol)
   Genes: (UCI_RS04955 or UCI_RS17465) and UCI_RS17490
   MetaNetX MNXR47562

8. 7-methyl-3-oxo-octanoyl-ACPNADP+ oxidoreductase, EC 1.1.1.100
   7-methyl-3-oxo-octanoyl-ACP + H+ + NADPH <-> 7-methyl-3-hydroxy-octanoyl-ACP + NADP+  (cytosol)
   Genes: UCI_RS17470
   MetaNetX MNXR27663

9. 7-methyl-3-hydroxy-octanoyl-ACP hydro-lyase, EC 4.2.1.59
   7-methyl-3-hydroxy-octanoyl-ACP -> 7-methyl-trans-oct-2-enoyl-ACP + H2O  (cytosol)
   MetaNetX MNXR27664

10. 7-methyl-trans-oct-2-enoyl-ACPNAD+ oxidoreductase (A-specific), EC 1.3.1.9
   7-methyl-trans-oct-2-enoyl-ACP + H+ + NADH -> 7-methyl-octanoyl-ACP + NAD+  (cytosol)
   Genes: UCI_RS04950
   MetaNetX MNXR27714

11. 7-methyl-octanoyl-ACPmalonyl-[acyl-carrier-protein] C-acyltransferase (decarboxylating), EC 2.3.1.41
   7-methyl-octanoyl-ACP + H+ + Malonyl-[acyl-carrier protein] -> 9-methyl-3-oxo-decanoyl-ACP + acyl carrier protein + CO2  (cytosol)
   Genes: UCI_RS17490 and (UCI_RS17465 or UCI_RS04955)
   MetaNetX MNXR47563

12. 9-methyl-3-oxo-decanoyl-ACPNADP+ oxidoreductase, EC 1.1.1.100
   9-methyl-3-oxo-decanoyl-ACP + H+ + NADPH <-> 9-methyl-3-hydroxy-decanoyl-ACP + NADP+  (cytosol)
   Genes: UCI_RS17470
   MetaNetX MNXR27667

13. 9-methyl-3-hydroxy-decanoyl-ACP hydro-lyase, EC 4.2.1.59
   9-methyl-3-hydroxy-decanoyl-ACP -> 9-methyl-trans-dec-2-enoyl-ACP + H2O  (cytosol)
   MetaNetX MNXR27668

14. 9-methyl-trans-dec-2-enoyl-ACPNAD+ oxidoreductase (A-specific), EC 1.3.1.9
   9-methyl-trans-dec-2-enoyl-ACP + H+ + NADH -> 9-methyl-decanoyl-ACP + NAD+  (cytosol)
   Genes: UCI_RS04950
   MetaNetX MNXR27715

15. 9-methyl-decanoyl-ACPmalonyl-[acyl-carrier-protein] C-acyltransferase (decarboxylating), EC 2.3.1.41
   9-methyl-decanoyl-ACP + H+ + Malonyl-[acyl-carrier protein] -> 11-methyl-3-oxo-dodecanoyl-ACP + acyl carrier protein + CO2  (cytosol)
   Genes: (UCI_RS04955 or UCI_RS17465) and UCI_RS17490
   MetaNetX MNXR47564

16. 11-methyl-3-oxo-dodecanoyl-ACPNADP+ oxidoreductase, EC 1.1.1.100
   11-methyl-3-oxo-dodecanoyl-ACP + H+ + NADPH <-> 11-methyl-3-hydroxy-dodecanoyl-ACP + NADP+  (cytosol)
   Genes: UCI_RS17470
   MetaNetX MNXR27671

17. 11-methyl-3-hydroxy-dodecanoyl-ACP hydro-lyase, EC 4.2.1.59
   11-methyl-3-hydroxy-dodecanoyl-ACP -> 11-methyl-trans-dodec-2-enoyl-ACP + H2O  (cytosol)
   MetaNetX MNXR27672

18. 11-methyl-trans-dodec-2-enoyl-ACPNAD+ oxidoreductase (A-specific), EC 1.3.1.9
   11-methyl-trans-dodec-2-enoyl-ACP + H+ + NADH -> 11-methyl-dodecanoyl-ACP + NAD+  (cytosol)
   Genes: UCI_RS04950
   MetaNetX MNXR27716

19. 11-methyl-dodecanoyl-ACPmalonyl-[acyl-carrier-protein] C-acyltransferase (decarboxylating), EC 2.3.1.41
   11-methyl-dodecanoyl-ACP + H+ + Malonyl-[acyl-carrier protein] -> 13-methyl-3-oxo-tetra-decanoyl-ACP + acyl carrier protein + CO2  (cytosol)
   Genes: UCI_RS17490 and (UCI_RS04955 or UCI_RS17465)
   MetaNetX MNXR47565

20. 13-methyl-3-oxo-tetra-decanoyl-ACPNADP+ oxidoreductase, EC 1.1.1.100
   13-methyl-3-oxo-tetra-decanoyl-ACP + H+ + NADPH <-> 13-methyl-3-hydroxy-tetra-decanoyl-ACP + NADP+  (cytosol)
   Genes: UCI_RS17470
   MetaNetX MNXR27675

21. 13-methyl-3-hydroxy-tetra-decanoyl-ACP hydro-lyase, EC 4.2.1.59
   13-methyl-3-hydroxy-tetra-decanoyl-ACP -> 13-methyl-trans-tetra-dec-2-enoyl-ACP + H2O  (cytosol)
   MetaNetX MNXR27676

22. 13-methyl-trans-tetra-dec-2-enoyl-ACPNAD+ oxidoreductase (A-specific), EC 1.3.1.9
   13-methyl-trans-tetra-dec-2-enoyl-ACP + H+ + NADH -> 13-methyl-tetra-decanoyl-ACP + NAD+  (cytosol)
   Genes: UCI_RS04950
   MetaNetX MNXR27717

23. 13-methyl-tetra-decanoyl-ACPmalonyl-[acyl-carrier-protein] C-acyltransferase (decarboxylating), EC 2.3.1.41
   13-methyl-tetra-decanoyl-ACP + H+ + Malonyl-[acyl-carrier protein] -> 15-methyl-3-oxo-hexa-decanoyl-ACP + acyl carrier protein + CO2  (cytosol)
   Genes: UCI_RS17490 and (UCI_RS17465 or UCI_RS04955)
   MetaNetX MNXR47566

24. 15-methyl-3-oxo-hexa-decanoyl-ACPNADP+ oxidoreductase, EC 1.1.1.100
   15-methyl-3-oxo-hexa-decanoyl-ACP + H+ + NADPH <-> 15-methyl-3-hydroxy-hexa-decanoyl-ACP + NADP+  (cytosol)
   Genes: UCI_RS17470
   MetaNetX MNXR27679

25. 15-methyl-3-hydroxy-hexa-decanoyl-ACP hydro-lyase, EC 4.2.1.59
   15-methyl-3-hydroxy-hexa-decanoyl-ACP -> 15-methyl-trans-hexa-dec-2-enoyl-ACP + H2O  (cytosol)
   MetaNetX MNXR27680

26. 15-methyl-trans-hexa-dec-2-enoyl-ACPNAD+ oxidoreductase (A-specific), EC 1.3.1.9
   15-methyl-trans-hexa-dec-2-enoyl-ACP + H+ + NADH -> 15-methyl-hexa-decanoyl-ACP + NAD+  (cytosol)
   Genes: UCI_RS04950
   MetaNetX MNXR27718

27. 4-methyl-3-oxo-hexanoyl-ACPmalonyl-[acyl-carrier-protein] C-acyltransferase (decarboxylating), EC 2.3.1.41
   2-methylbutanoyl-ACP,2-methylbutyryl-ACP + H+ + Malonyl-[acyl-carrier protein] -> 4-methyl-3-oxo-hexanoyl-ACP + acyl carrier protein + CO2  (cytosol)
   Genes: UCI_RS17490 and (UCI_RS17465 or UCI_RS04955)
   MetaNetX MNXR47554

28. 4-methyl-3-oxo-hexanoyl-ACPNADP+ oxidoreductase, EC 1.1.1.100
   4-methyl-3-oxo-hexanoyl-ACP + H+ + NADPH <-> 4-methyl-3-hydroxy-hexanoyl-ACP + NADP+  (cytosol)
   Genes: UCI_RS17470
   MetaNetX MNXR27634

29. 4-methyl-3-hydroxy-hexanoyl-ACP hydro-lyase, EC 4.2.1.59
   4-methyl-3-hydroxy-hexanoyl-ACP -> 4-methyl-trans-hex-2-enoyl-ACP + H2O  (cytosol)
   MetaNetX MNXR27635

30. 4-methyl-trans-hex-2-enoyl-ACPNAD+ oxidoreductase (A-specific), EC 1.3.1.9
   4-methyl-trans-hex-2-enoyl-ACP + H+ + NADH -> 4-methyl-hexanoyl-ACP + NAD+  (cytosol)
   Genes: UCI_RS04950
   MetaNetX MNXR27707

31. 4-methyl-hexanoyl-ACPmalonyl-[acyl-carrier-protein] C-acyltransferase (decarboxylating), EC 2.3.1.41
   4-methyl-hexanoyl-ACP + H+ + Malonyl-[acyl-carrier protein] -> 6-methyl-3-oxo-octanoyl-ACP + acyl carrier protein + CO2  (cytosol)
   Genes: (UCI_RS17465 or UCI_RS04955) and UCI_RS17490
   MetaNetX MNXR47555

32. 6-methyl-3-oxo-octanoyl-ACPNADP+ oxidoreductase, EC 1.1.1.100
   6-methyl-3-oxo-octanoyl-ACP + H+ + NADPH <-> 6-methyl-3-hydroxy-octanoyl-ACP + NADP+  (cytosol)
   Genes: UCI_RS17470
   MetaNetX MNXR27638

33. 6-methyl-3-hydroxy-octanoyl-ACP hydro-lyase, EC 4.2.1.59
   6-methyl-3-hydroxy-octanoyl-ACP -> 6-methyl-trans-oct-2-enoyl-ACP + H2O  (cytosol)
   MetaNetX MNXR27639

34. 6-methyl-trans-oct-2-enoyl-ACPNAD+ oxidoreductase (A-specific), EC 1.3.1.9
   6-methyl-trans-oct-2-enoyl-ACP + H+ + NADH -> 6-methyl-octanoyl-ACP + NAD+  (cytosol)
   Genes: UCI_RS04950
   MetaNetX MNXR27708

35. 6-methyl-octanoyl-ACPmalonyl-[acyl-carrier-protein] C-acyltransferase (decarboxylating), EC 2.3.1.41
   6-methyl-octanoyl-ACP + H+ + Malonyl-[acyl-carrier protein] -> 8-methyl-3-oxo-decanoyl-ACP + acyl carrier protein + CO2  (cytosol)
   Genes: (UCI_RS17465 or UCI_RS04955) and UCI_RS17490
   MetaNetX MNXR47556

36. 8-methyl-3-oxo-decanoyl-ACPNADP+ oxidoreductase, EC 1.1.1.100
   8-methyl-3-oxo-decanoyl-ACP + H+ + NADPH <-> 8-methyl-3-hydroxy-decanoyl-ACP + NADP+  (cytosol)
   Genes: UCI_RS17470
   MetaNetX MNXR27642

37. 8-methyl-3-hydroxy-decanoyl-ACP hydro-lyase, EC 4.2.1.59
   8-methyl-3-hydroxy-decanoyl-ACP -> 8-methyl-trans-dec-2-enoyl-ACP + H2O  (cytosol)
   MetaNetX MNXR27643

38. 8-methyl-trans-dec-2-enoyl-ACPNAD+ oxidoreductase (A-specific), EC 1.3.1.9
   8-methyl-trans-dec-2-enoyl-ACP + H+ + NADH -> 8-methyl-decanoyl-ACP + NAD+  (cytosol)
   Genes: UCI_RS04950
   MetaNetX MNXR27709

39. 8-methyl-decanoyl-ACPmalonyl-[acyl-carrier-protein] C-acyltransferase (decarboxylating), EC 2.3.1.41
   8-methyl-decanoyl-ACP + H+ + Malonyl-[acyl-carrier protein] -> 10-methyl-3-oxo-dodecanoyl-ACP + acyl carrier protein + CO2  (cytosol)
   Genes: (UCI_RS04955 or UCI_RS17465) and UCI_RS17490
   MetaNetX MNXR47557

40. 10-methyl-3-oxo-dodecanoyl-ACPNADP+ oxidoreductase, EC 1.1.1.100
   10-methyl-3-oxo-dodecanoyl-ACP + H+ + NADPH <-> 10-methyl-3-hydroxy-dodecanoyl-ACP + NADP+  (cytosol)
   Genes: UCI_RS17470
   MetaNetX MNXR27646

41. 10-methyl-3-hydroxy-dodecanoyl-ACP hydro-lyase, EC 4.2.1.59
   10-methyl-3-hydroxy-dodecanoyl-ACP -> 10-methyl-trans-dodec-2-enoyl-ACP + H2O  (cytosol)
   MetaNetX MNXR27647

42. 10-methyl-trans-dodec-2-enoyl-ACPNAD+ oxidoreductase (A-specific), EC 1.3.1.9
   10-methyl-trans-dodec-2-enoyl-ACP + H+ + NADH -> 10-methyl-dodecanoyl-ACP + NAD+  (cytosol)
   Genes: UCI_RS04950
   MetaNetX MNXR27710

43. 10-methyl-dodecanoyl-ACPmalonyl-[acyl-carrier-protein] C-acyltransferase (decarboxylating), EC 2.3.1.41
   10-methyl-dodecanoyl-ACP + H+ + Malonyl-[acyl-carrier protein] -> 12-methyl-3-oxo-tetra-decanoyl-ACP + acyl carrier protein + CO2  (cytosol)
   Genes: (UCI_RS17465 or UCI_RS04955) and UCI_RS17490
   MetaNetX MNXR47558

44. 12-methyl-3-oxo-tetra-decanoyl-ACPNADP+ oxidoreductase, EC 1.1.1.100
   12-methyl-3-oxo-tetra-decanoyl-ACP + H+ + NADPH <-> 12-methyl-3-hydroxy-tetra-decanoyl-ACP + NADP+  (cytosol)
   Genes: UCI_RS17470
   MetaNetX MNXR27650

45. 12-methyl-3-hydroxy-tetra-decanoyl-ACP hydro-lyase, EC 4.2.1.59
   12-methyl-3-hydroxy-tetra-decanoyl-ACP -> 12-methyl-trans-tetra-dec-2-enoyl-ACP + H2O  (cytosol)
   MetaNetX MNXR27651

46. 12-methyl-trans-tetra-dec-2-enoyl-ACPNAD+ oxidoreductase (A-specific), EC 1.3.1.9
   12-methyl-trans-tetra-dec-2-enoyl-ACP + H+ + NADH -> 12-methyl-tetra-decanoyl-ACP + NAD+  (cytosol)
   Genes: UCI_RS04950
   MetaNetX MNXR27711

47. 12-methyl-tetra-decanoyl-ACPmalonyl-[acyl-carrier-protein] C-acyltransferase (decarboxylating), EC 2.3.1.41
   12-methyl-tetra-decanoyl-ACP + H+ + Malonyl-[acyl-carrier protein] -> 14-methyl-3-oxo-hexa-decanoyl-ACP + acyl carrier protein + CO2  (cytosol)
   Genes: (UCI_RS04955 or UCI_RS17465) and UCI_RS17490
   MetaNetX MNXR47559

48. 14-methyl-3-oxo-hexa-decanoyl-ACPNADP+ oxidoreductase, EC 1.1.1.100
   14-methyl-3-oxo-hexa-decanoyl-ACP + H+ + NADPH <-> 14-methyl-3-hydroxy-hexa-decanoyl-ACP + NADP+  (cytosol)
   Genes: UCI_RS17470
   MetaNetX MNXR27654

49. 14-methyl-3-hydroxy-hexa-decanoyl-ACP hydro-lyase, EC 4.2.1.59
   14-methyl-3-hydroxy-hexa-decanoyl-ACP -> 14-methyl-trans-hexa-dec-2-enoyl-ACP + H2O  (cytosol)
   MetaNetX MNXR27655

50. 14-methyl-trans-hexa-dec-2-enoyl-ACPNAD+ oxidoreductase (A-specific), EC 1.3.1.9
   14-methyl-trans-hexa-dec-2-enoyl-ACP + H+ + NADH -> 14-methyl-hexa-decanoyl-ACP + NAD+  (cytosol)
   Genes: UCI_RS04950
   MetaNetX MNXR27712

51. 10-methyl-trans-undec-2-enoyl-ACPNAD+ oxidoreductase (A-specific), EC 1.3.1.9
   10-methyl-trans-undec-2-enoyl-ACP + H+ + NADH -> 10-methyl-undecanoyl-ACP + NAD+  (cytosol)
   Genes: UCI_RS04950
   MetaNetX MNXR27722

52. 10-methyl-undecanoyl-ACPmalonyl-[acyl-carrier-protein] C-acyltransferase (decarboxylating), EC 2.3.1.41
   10-methyl-undecanoyl-ACP + H+ + Malonyl-[acyl-carrier protein] -> 12-methyl-3-oxo-tridecanoyl-ACP + acyl carrier protein + CO2  (cytosol)
   Genes: UCI_RS17490 and (UCI_RS17465 or UCI_RS04955)
   MetaNetX MNXR47572

53. 12-methyl-3-oxo-tridecanoyl-ACPNADP+ oxidoreductase, EC 1.1.1.100
   12-methyl-3-oxo-tridecanoyl-ACP + H+ + NADPH <-> 12-methyl-3-hydroxy-tridecanoyl-ACP + NADP+  (cytosol)
   Genes: UCI_RS17470
   MetaNetX MNXR27700

54. 12-methyl-trans-tridec-2-enoyl-ACPNAD+ oxidoreductase (A-specific), EC 1.3.1.9
   12-methyl-trans-tridec-2-enoyl-ACP + H+ + NADH -> 12-methyl-tridecanoyl-ACP + NAD+  (cytosol)
   Genes: UCI_RS04950
   MetaNetX MNXR27723

55. 12-methyl-tridecanoyl-ACPmalonyl-[acyl-carrier-protein] C-acyltransferase (decarboxylating), EC 2.3.1.41
   12-methyl-tridecanoyl-ACP + H+ + Malonyl-[acyl-carrier protein] -> 14-methyl-3-oxo-pentadecanoyl-ACP + acyl carrier protein + CO2  (cytosol)
   Genes: (UCI_RS04955 or UCI_RS17465) and UCI_RS17490
   MetaNetX MNXR47573

56. 14-methyl-3-oxo-pentadecanoyl-ACPNADP+ oxidoreductase, EC 1.1.1.100
   14-methyl-3-oxo-pentadecanoyl-ACP + H+ + NADPH <-> 14-methyl-3-hydroxy-pentadecanoyl-ACP + NADP+  (cytosol)
   Genes: UCI_RS17470
   MetaNetX MNXR27704

57. 14-methyl-trans-pentadec-2-enoyl-ACPNAD+ oxidoreductase (A-specific), EC 1.3.1.9
   14-methyl-trans-pentadec-2-enoyl-ACP + H+ + NADH -> 14-methyl-pentadecanoyl-ACP + NAD+  (cytosol)
   Genes: UCI_RS04950
   MetaNetX MNXR27724

58. 4-methyl-trans-pent-2-enoyl-ACPNAD+ oxidoreductase (A-specific), EC 1.3.1.9
   4-methyl-trans-pent-2-enoyl-ACP + H+ + NADH -> 4-methyl-pentanoyl-ACP + NAD+  (cytosol)
   Genes: UCI_RS04950
   MetaNetX MNXR27719

59. 4-methyl-pentanoyl-ACPmalonyl-[acyl-carrier-protein] C-acyltransferase (decarboxylating), EC 2.3.1.41
   4-methyl-pentanoyl-ACP + H+ + Malonyl-[acyl-carrier protein] -> 6-methyl-3-oxo-heptanoyl-ACP + acyl carrier protein + CO2  (cytosol)
   Genes: UCI_RS17490 and (UCI_RS17465 or UCI_RS04955)
   MetaNetX MNXR47569

60. 6-methyl-3-oxo-heptanoyl-ACPNADP+ oxidoreductase, EC 1.1.1.100
   6-methyl-3-oxo-heptanoyl-ACP + H+ + NADPH <-> 6-methyl-3-hydroxy-heptanoyl-ACP + NADP+  (cytosol)
   Genes: UCI_RS17470
   MetaNetX MNXR27688

61. 6-methyl-trans-hept-2-enoyl-ACPNAD+ oxidoreductase (A-specific), EC 1.3.1.9
   6-methyl-trans-hept-2-enoyl-ACP + H+ + NADH -> 6-methyl-heptanoyl-ACP + NAD+  (cytosol)
   Genes: UCI_RS04950
   MetaNetX MNXR27720

62. 6-methyl-heptanoyl-ACPmalonyl-[acyl-carrier-protein] C-acyltransferase (decarboxylating), EC 2.3.1.41
   6-methyl-heptanoyl-ACP + H+ + Malonyl-[acyl-carrier protein] -> 8-methyl-3-oxo-nonanoyl-ACP + acyl carrier protein + CO2  (cytosol)
   Genes: UCI_RS17490 and (UCI_RS04955 or UCI_RS17465)
   MetaNetX MNXR47570

63. 8-methyl-3-oxo-nonanoyl-ACPNADP+ oxidoreductase, EC 1.1.1.100
   8-methyl-3-oxo-nonanoyl-ACP + H+ + NADPH <-> 8-methyl-3-hydroxy-nonanoyl-ACP + NADP+  (cytosol)
   Genes: UCI_RS17470
   MetaNetX MNXR27692

64. 8-methyl-trans-non-2-enoyl-ACPNAD+ oxidoreductase (A-specific), EC 1.3.1.9
   8-methyl-trans-non-2-enoyl-ACP + H+ + NADH -> 8-methyl-nonanoyl-ACP + NAD+  (cytosol)
   Genes: UCI_RS04950
   MetaNetX MNXR27721

65. 8-methyl-nonanoyl-ACPmalonyl-[acyl-carrier-protein] C-acyltransferase (decarboxylating), EC 2.3.1.41
   8-methyl-nonanoyl-ACP + H+ + Malonyl-[acyl-carrier protein] -> 10-methyl-3-oxo-undecanoyl-ACP + acyl carrier protein + CO2  (cytosol)
   Genes: (UCI_RS17465 or UCI_RS04955) and UCI_RS17490
   MetaNetX MNXR47571

66. 10-methyl-3-oxo-undecanoyl-ACPNADP+ oxidoreductase, EC 1.1.1.100
   10-methyl-3-oxo-undecanoyl-ACP + H+ + NADPH <-> 10-methyl-3-hydroxy-undecanoyl-ACP + NADP+  (cytosol)
   Genes: UCI_RS17470
   MetaNetX MNXR27696

67. Fatty-Acid- Coenzyme A Ligase (Tetradecanoate), EC 6.2.1.3
   ATP + CoA + tetradecanoate (n-C14:0) -> AMP + Diphosphate + Tetradecanoyl-CoA (n-C14:0CoA)  (cytosol)
   Genes: UCI_RS05485

68. C160 Fatty Acid Activation, EC 6.2.1.3
   ATP + CoA + Hexadecanoate (n-C16:0) -> AMP + Palmitoyl-CoA (n-C16:0CoA) + Diphosphate  (cytosol)
   Genes: UCI_RS05485

69. Fatty-Acid- Coenzyme A Ligase (Hexadecenoate)
   ATP + CoA + Hexadecenoate (n-C16:1) <-> AMP + Hexadecenoyl-CoA (n-C16:1CoA) + Diphosphate  (cytosol)
   Genes: UCI_RS05485
   MetaNetX MNXR99156

70. C180 Fatty Acid Activation, EC 6.2.1.3
   ATP + CoA + octadecanoate (n-C18:0) -> AMP + Diphosphate + Stearoyl-CoA (n-C18:0CoA)  (cytosol)
   Genes: UCI_RS05485

71. C181 Fatty Acid Activation, EC 6.2.1.3
   ATP + CoA + octadecenoate (n-C18:1) -> AMP + Octadecenoyl-CoA (n-C18:1CoA) + Diphosphate  (cytosol)
   Genes: UCI_RS05485

72. fatty-acid--CoA ligase (ANTEISO15), EC 6.2.1.3
   ATP + CoA + Fatty acid (Anteiso-C15:0) <-> fa4coa,Anteiso-C15:0 CoA Anteisopentadecanoyl-CoA + AMP + Diphosphate  (cytosol)
   Genes: UCI_RS05485
   MetaNetX MNXR27602

73. fatty-acid--CoA ligase (ANTEISO17), EC 6.2.1.3
   ATP + CoA + Fatty acid (Anteiso-C17:0) <-> fa12coa,Anteiso-C17:0 CoA Anteisoheptadecanoyl-CoA + AMP + Diphosphate  (cytosol)
   Genes: UCI_RS05485
   MetaNetX MNXR27605

74. fatty-acid--CoA ligase (ISO14), EC 6.2.1.3
   ATP + CoA + Fatty acid (Iso-C14:0) <-> AMP + fa1coa,Iso-C14:0 CoA Isotetradecanoyl-CoA + Diphosphate  (cytosol)
   Genes: UCI_RS05485
   MetaNetX MNXR27601

75. fatty-acid--CoA ligase (ISO15), EC 6.2.1.3
   ATP + CoA + Fatty acid (Iso-C15:0) <-> AMP + fa3coa,Iso-C15:0 CoA Isopentadecanoyl-CoA + Diphosphate  (cytosol)
   Genes: UCI_RS05485
   MetaNetX MNXR27603

76. fatty-acid--CoA ligase (ISO16), EC 6.2.1.3
   ATP + CoA + Fatty acid (iso-C16:0) <-> AMP + fa6coa,Iso-C16:0 CoA Isohexadecanoyl-CoA + Diphosphate  (cytosol)
   Genes: UCI_RS05485
   MetaNetX MNXR27604

77. fatty-acid--CoA ligase (ISO17), EC 6.2.1.3
   ATP + CoA + Fatty acid (Iso-C17:0) <-> AMP + fa11coa, Iso-C17:0 CoA Isoheptadecanoyl-CoA + Diphosphate  (cytosol)
   Genes: UCI_RS05485
   MetaNetX MNXR27606

78. beta-ketoacyl-ACP synthase, EC 2.3.1.41
   Acetyl-ACP + H+ + Malonyl-[acyl-carrier protein] -> acyl carrier protein + Acetoacetyl-ACP + CO2  (cytosol)
   Genes: (UCI_RS17465 or UCI_RS04955) and UCI_RS17490
   MetaNetX MNXR83172

79. 3-oxoacyl-[acyl-carrier-protein] reductase (n-C4:0), EC 1.1.1.100
   Acetoacetyl-ACP + H+ + NADPH <-> (3R)-3-Hydroxyacyl-[acyl-carrier protein] + NADP+  (cytosol)
   Genes: UCI_RS17470
   MetaNetX MNXR74285

80. 3-hydroxyacyl-[acyl-carrier-protein] dehydratase (n-C4:0), EC 4.2.1.59
   (3R)-3-Hydroxyacyl-[acyl-carrier protein] -> But-2-enoyl-[acyl-carrier protein] + H2O  (cytosol)
   MetaNetX MNXR71008

81. enoyl-[acyl-carrier-protein] reductase (NADH) (n-C4:0), EC 1.3.1.9
   But-2-enoyl-[acyl-carrier protein] + H+ + NADH -> Butyryl-ACP (n-C4:0ACP) + NAD+  (cytosol)
   Genes: UCI_RS04950

82. 3-oxoacyl-[acyl-carrier-protein] synthase (n-C6:0), EC 2.3.1.41
   Butyryl-ACP (n-C4:0ACP) + H+ + Malonyl-[acyl-carrier protein] -> 3-Oxohexanoyl-[acyl-carrier protein] + acyl carrier protein + CO2  (cytosol)
   Genes: (UCI_RS17465 or UCI_RS04955) and UCI_RS17490
   MetaNetX MNXR81385

83. 3-oxoacyl-[acyl-carrier-protein] reductase (n-C6:0), EC 1.1.1.100
   3-Oxohexanoyl-[acyl-carrier protein] + H+ + NADPH <-> (R)-3-Hydroxyhexanoyl-[acyl-carrier protein] + NADP+  (cytosol)
   Genes: UCI_RS17470
   MetaNetX MNXR68190

84. 3-hydroxyacyl-[acyl-carrier-protein] dehydratase (n-C6:0), EC 4.2.1.59
   (R)-3-Hydroxyhexanoyl-[acyl-carrier protein] -> H2O + trans-Hex-2-enoyl-[acyl-carrier protein]  (cytosol)
   MetaNetX MNXR68177

85. enoyl-[acyl-carrier-protein] reductase (NADH) (n-C6:0), EC 1.3.1.9
   H+ + NADH + trans-Hex-2-enoyl-[acyl-carrier protein] -> Hexanoyl-ACP (n-C6:0ACP) + NAD+  (cytosol)
   Genes: UCI_RS04950
   MetaNetX MNXR68780

86. 3-oxoacyl-[acyl-carrier-protein] synthase (n-C8:0), EC 2.3.1.41
   H+ + Hexanoyl-ACP (n-C6:0ACP) + Malonyl-[acyl-carrier protein] -> 3-Oxooctanoyl-[acyl-carrier protein] + acyl carrier protein + CO2  (cytosol)
   Genes: UCI_RS17490 and (UCI_RS04955 or UCI_RS17465)
   MetaNetX MNXR81386

87. 3-oxoacyl-[acyl-carrier-protein] reductase (n-C8:0), EC 1.1.1.100
   3-Oxooctanoyl-[acyl-carrier protein] + H+ + NADPH <-> (R)-3-Hydroxyoctanoyl-[acyl-carrier protein] + NADP+  (cytosol)
   Genes: UCI_RS17470
   MetaNetX MNXR68191

88. 3-hydroxyacyl-[acyl-carrier-protein] dehydratase (n-C8:0), EC 4.2.1.59
   (R)-3-Hydroxyoctanoyl-[acyl-carrier protein] -> H2O + trans-Oct-2-enoyl-[acyl-carrier protein]  (cytosol)
   MetaNetX MNXR68178

89. enoyl-[acyl-carrier-protein] reductase (NADH) (n-C8:0), EC 1.3.1.9
   H+ + NADH + trans-Oct-2-enoyl-[acyl-carrier protein] -> NAD+ + Octanoyl-ACP (n-C8:0ACP)  (cytosol)
   Genes: UCI_RS04950
   MetaNetX MNXR68782

90. 3-oxoacyl-[acyl-carrier-protein] synthase (n-C10:0), EC 2.3.1.41
   H+ + Malonyl-[acyl-carrier protein] + Octanoyl-ACP (n-C8:0ACP) -> 3-Oxodecanoyl-[acyl-carrier protein] + acyl carrier protein + CO2  (cytosol)
   Genes: (UCI_RS04955 or UCI_RS17465) and UCI_RS17490
   MetaNetX MNXR81380

91. 3-oxoacyl-[acyl-carrier-protein] reductase (n-C10:0), EC 1.1.1.100
   3-Oxodecanoyl-[acyl-carrier protein] + H+ + NADPH <-> (R)-3-Hydroxydecanoyl-[acyl-carrier protein] + NADP+  (cytosol)
   Genes: UCI_RS17470
   MetaNetX MNXR68183

92. 3-hydroxyacyl-[acyl-carrier-protein] dehydratase (n-C10:0), EC 4.2.1.59
   (R)-3-Hydroxydecanoyl-[acyl-carrier protein] -> H2O + trans-Dec-2-enoyl-[acyl-carrier protein]  (cytosol)
   MetaNetX MNXR68167

93. enoyl-[acyl-carrier-protein] reductase (NADH) (n-C10:0), EC 1.3.1.9
   H+ + NADH + trans-Dec-2-enoyl-[acyl-carrier protein] -> Decanoyl-ACP (n-C10:0ACP) + NAD+  (cytosol)
   Genes: UCI_RS04950
   MetaNetX MNXR68768

94. 3-oxoacyl-[acyl-carrier-protein] synthase (n-C12:0), EC 2.3.1.41
   Decanoyl-ACP (n-C10:0ACP) + H+ + Malonyl-[acyl-carrier protein] -> 3-Oxododecanoyl-[acyl-carrier protein] + acyl carrier protein + CO2  (cytosol)
   Genes: (UCI_RS04955 or UCI_RS17465) and UCI_RS17490
   MetaNetX MNXR81381

95. 3-oxoacyl-[acyl-carrier-protein] reductase (n-C12:0), EC 1.1.1.100
   3-Oxododecanoyl-[acyl-carrier protein] + H+ + NADPH <-> (R)-3-Hydroxydodecanoyl-[acyl-carrier protein] + NADP+  (cytosol)
   Genes: UCI_RS17470
   MetaNetX MNXR68184

96. 3-hydroxyacyl-[acyl-carrier-protein] dehydratase (n-C12:0), EC 4.2.1.59
   (R)-3-Hydroxydodecanoyl-[acyl-carrier protein] -> H2O + trans-Dodec-2-enoyl-[acyl-carrier protein]  (cytosol)
   MetaNetX MNXR68168

97. enoyl-[acyl-carrier-protein] reductase (NADH) (n-C12:0), EC 1.3.1.9
   H+ + NADH + trans-Dodec-2-enoyl-[acyl-carrier protein] -> Dodecanoyl-ACP (n-C12:0ACP) + NAD+  (cytosol)
   Genes: UCI_RS04950
   MetaNetX MNXR68770

98. 3-oxoacyl-[acyl-carrier-protein] synthase (n-C14:0), EC 2.3.1.41
   Dodecanoyl-ACP (n-C12:0ACP) + H+ + Malonyl-[acyl-carrier protein] -> 3-Oxotetradecanoyl-[acyl-carrier protein] + acyl carrier protein + CO2  (cytosol)
   Genes: UCI_RS17490 and (UCI_RS17465 or UCI_RS04955)
   MetaNetX MNXR81382

99. 3-oxoacyl-[acyl-carrier-protein] reductase (n-C14:0), EC 1.1.1.100
   3-Oxotetradecanoyl-[acyl-carrier protein] + H+ + NADPH <-> (R)-3-Hydroxytetradecanoyl-[acyl-carrier protein] + NADP+  (cytosol)
   Genes: UCI_RS17470
   MetaNetX MNXR68185

100. 3-hydroxyacyl-[acyl-carrier-protein] dehydratase (n-C14:0), EC 4.2.1.59
   (R)-3-Hydroxytetradecanoyl-[acyl-carrier protein] -> H2O + trans-Tetradec-2-enoyl-[acyl-carrier protein]  (cytosol)
   MetaNetX MNXR68170

101. enoyl-[acyl-carrier-protein] reductase (NADH) (n-C14:0), EC 1.3.1.9
   H+ + NADH + trans-Tetradec-2-enoyl-[acyl-carrier protein] -> Myristoyl-ACP (n-C14:0ACP) + NAD+  (cytosol)
   Genes: UCI_RS04950
   MetaNetX MNXR68773

102. 3-oxoacyl-[acyl-carrier-protein] synthase (n-C16:0), EC 2.3.1.41
   H+ + Malonyl-[acyl-carrier protein] + Myristoyl-ACP (n-C14:0ACP) -> 3-Oxohexadecanoyl-[acyl-carrier protein] + acyl carrier protein + CO2  (cytosol)
   Genes: UCI_RS17490 and (UCI_RS04955 or UCI_RS17465)
   MetaNetX MNXR81383

103. 3-oxoacyl-[acyl-carrier-protein] reductase (n-C16:0), EC 1.1.1.100
   3-Oxohexadecanoyl-[acyl-carrier protein] + H+ + NADPH <-> R-3-hydroxypalmitoyl-[acyl-carrier protein] + NADP+  (cytosol)
   Genes: UCI_RS17470
   MetaNetX MNXR68186

104. 3-hydroxyacyl-[acyl-carrier-protein] dehydratase (n-C16:0), EC 4.2.1.59
   R-3-hydroxypalmitoyl-[acyl-carrier protein] -> H2O + trans-Hexadec-2-enoyl-[acyl-carrier protein]  (cytosol)
   MetaNetX MNXR68172

105. enoyl-[acyl-carrier-protein] reductase (NADH) (n-C16:0), EC 1.3.1.9
   H+ + NADH + trans-Hexadec-2-enoyl-[acyl-carrier protein] -> NAD+ + Palmitoyl-ACP (n-C16:0ACP)  (cytosol)
   Genes: UCI_RS04950
   MetaNetX MNXR74372

106. 3-oxoacyl-[acyl-carrier-protein] synthase (n-C18:0), EC 2.3.1.41
   H+ + Malonyl-[acyl-carrier protein] + Palmitoyl-ACP (n-C16:0ACP) -> 3-Oxooctadecanoyl-[acyl-carrier protein] + acyl carrier protein + CO2  (cytosol)
   Genes: (UCI_RS17465 or UCI_RS04955) and UCI_RS17490
   MetaNetX MNXR79893

107. 3-oxoacyl-[acyl-carrier-protein] reductase (n-C18:0), EC 1.1.1.100
   3-Oxooctadecanoyl-[acyl-carrier protein] + H+ + NADPH <-> (R)-3-Hydroxyoctadecanoyl-[acyl-carrier protein] + NADP+  (cytosol)
   Genes: UCI_RS17470
   MetaNetX MNXR27735

108. 3-hydroxyacyl-[acyl-carrier-protein] dehydratase (n-C18:0), EC 4.2.1.59
   (R)-3-Hydroxyoctadecanoyl-[acyl-carrier protein] -> H2O + trans-octadec-2-enoyl-[acyl-carrier protein]  (cytosol)
   MetaNetX MNXR27736

109. enoyl-[acyl-carrier-protein] reductase (NADH) (n-C18:0), EC 1.3.1.9
   H+ + NADH + trans-octadec-2-enoyl-[acyl-carrier protein] -> NAD+ + Octadecanoyl-ACP (n-C18:0ACP)  (cytosol)
   Genes: UCI_RS04950
   MetaNetX MNXR27738